A KEGG organism pathway
Organism: Paenibacillus sp. PK1-4R
The steps and any description are KEGG's general ones. This genome's genes are matched to them by orthology.
Only part of this genome's gene assignments is listed here.

Reactions
Pyruvate => (S)-2-Acetolactate. (S)-2-Acetolactate + CO2 <=> 2 Pyruvate (R00226, EC 2.2.1.6). Catalysed by acetolactate synthase I/III small subunit: ilvN (QNO02_08665).
2-Oxobutanoate => (S)-2-Aceto-2-hydroxybutanoate. Pyruvate + 2-Oxobutanoate <=> (S)-2-Aceto-2-hydroxybutanoate + CO2 (R08648, EC 2.2.1.6). Catalysed by acetolactate synthase I/III small subunit: ilvN.
L-Threonine => 2-Oxobutanoate. L-Threonine <=> 2-Oxobutanoate + Ammonia (R00996, EC 4.3.1.19). Catalysed by threonine dehydratase: ilvA (QNO02_03770).

The pathway described above: Valine, leucine and isoleucine biosynthesis - Paenibacillus sp. PK1-4R
KEGG pathway papk00290
Class: Metabolism > Amino acid metabolism

Modules complete in this genome
Isoleucine biosynthesis, threonine => 2-oxobutanoate => isoleucine (M00570)
